Histidine metabolism in Limosilactobacillus reuteri
Subsystem of Lactobacillus reuteri strain KLR4001 (Tjmoutinho/Lactobacillus), a genome-scale metabolic model of Limosilactobacillus reuteri. It holds 5 reactions and 5 genes.
The model file names no subsystems; reactions are grouped by the subsystem or pathway that their identifiers have in BiGG, VMH, KEGG or MetaCyc, so a group may be only a fragment of its pathway.

- H2O + Anserine <-> beta-Alanine + 1-Methylhistidine in the cytosol. beta-Alanyl-N(pai)-methyl-L-histidine hydrolase (EC 3.4.13.20, 3.4.13.5), encoded by 1598_._303_._peg_._290.
- H2O + N-Formyl-L-aspartate <-> L-Aspartate + Formate in the cytosol. N-Formyl-L-aspartate amidohydrolase (EC 3.5.1.15, 3.5.1.8), encoded by 1598_._303_._peg_._2045.
- L-Glutamate + Formamide -> H2O + N-Formimino-L-glutamate in the cytosol. N-Formimino-L-glutamate formiminohydrolase (EC 3.5.3.8), encoded by 1598_._303_._peg_._419.
- L-Glutamate + 5-Formiminotetrahydrofolate <-> Tetrahydrofolate + N-Formimino-L-glutamate in the cytosol. 5-Formiminotetrahydrofolate:L-glutamate N-formiminotransferase (EC 2.1.2.5), encoded by 1598_._303_._peg_._2100.
- D-erythro-imidazol-glycerol-phosphate -> H2O + imidazole acetol-phosphate in the cytosol. D-erythro-1-(Imidazol-4-yl)glycerol 3-phosphate hydro-lyase (EC 4.2.1.19), encoded by 1598_._303_._peg_._1108.

Genes: 1598_._303_._peg_._290, 1598_._303_._peg_._2045, 1598_._303_._peg_._419, 1598_._303_._peg_._1108, 1598_._303_._peg_._2100